KBase model GCF_000023285.1: Lipopolysaccharide Biosynthesis / Recycling
Organism: Capnocytophaga ochracea DSM 7271
10 reactions.
The model file names no subsystems; reactions are grouped by the subsystem or pathway that their identifiers have in BiGG, VMH, KEGG or MetaCyc, so a group may be only a fragment of its pathway.

reaction | equation | compartment | EC | gene rule | PMID
LPS heptose kinase I (LPS core synthesis) | ATP + heptosyl-heptosyl-kdo2-lipidA -> ADP + 4 H+ + phospho-heptosyl-heptosyl-kdo2-lipidA | cytosol | - | - | -
heptosyltransferase III (LPS core synthesis) | ADP-L-glycero-D-manno-heptose + phospho-heptosyl-heptosyl-kdo2-lipidA -> ADP + heptosyl-phospho-heptosyl-heptosyl-kdo2-lipidA | cytosol | - | - | -
LPS heptose kinase II (LPS core synthesis) | ATP + heptosyl-phospho-heptosyl-heptosyl-kdo2-lipidA -> ADP + H+ + phospho-heptosyl-phospho-heptosyl-heptosyl-kdo2-lipidA | cytosol | - | - | -
3-deoxy-D-manno-octulosonic acid transferase III (LPS core biosynthesis) | CMP-KDO + phospho-heptosyl-phospho-heptosyl-heptosyl-kdo2-lipidA -> CMP + H+ + kdo-phospho-heptosyl-phospho-heptosyl-heptosyl-kdo2-lipidA | cytosol | - | - | -
rhamnosyltransferase I (LPS core biosynthesis) | 4 H+ + dTDP-rhamnose + kdo-phospho-heptosyl-phospho-heptosyl-heptosyl-kdo2-lipidA -> dTDP + inner core oligosaccharide lipid A | cytosol | - | - | -
glucosyltransferase I (LPS core synthesis) | UDP-glucose + inner core oligosaccharide lipid A -> UDP + 4 H+ + glucosyl-inner core oligosaccharide lipid A | cytosol | - | - | -
galactosyltransferase I (LPS core synthesis) | UDP-glucose + glucosyl-inner core oligosaccharide lipid A -> UDP + galactosyl-glucosyl-inner core oligosaccharide lipid A | cytosol | - | - | -
glucosyltransferase II (LPS core synthesis) | UDP-glucose + galactosyl-glucosyl-inner core oligosaccharide lipid A -> UDP + glucosyl-galactosyl-glucosyl-inner core oligosaccharide lipid A | cytosol | - | - | -
glucosyltransferase III (LPS core synthesis) | UDP-glucose + glucosyl-galactosyl-glucosyl-inner core oligosaccharide lipid A -> UDP + glucosyl-glucosyl-galactosyl-glucosyl-inner core oligosaccharide lipid A | cytosol | - | - | -
heptosyltransferase IV (LPS core synthesis) | ADP-L-glycero-D-manno-heptose + glucosyl-glucosyl-galactosyl-glucosyl-inner core oligosaccharide lipid A -> ADP + core oligosaccharide lipid A | cytosol | - | - | -